Metabolic pathways - Cebus imitator (Panamanian white-faced capuchin) (part 10 of 15)
KEGG pathway cimi01100
Organism: Cebus imitator (Panamanian white-faced capuchin) (Eukaryotes > Animals > Mammals > Primates)
Projected from a reference pathway through KEGG orthologs, so not all of it need apply to this organism.

Further reactions
  1-Phosphatidyl-D-myo-inositol <=> Inositol 1-phosphate. 1-Phosphatidyl-D-myo-inositol + H2O <=> Inositol 1-phosphate + 1,2-Diacyl-sn-glycerol (R03332, EC 3.1.4.11). Catalysed by phosphatidylinositol phospholipase C, gamma-1: PLCG1; phosphatidylinositol phospholipase C, delta: PLCD1, PLCD4, PLCD3; phosphatidylinositol phospholipase C, beta: PLCB1, PLCB4, PLCB2, PLCB3; phosphatidylinositol phospholipase C, gamma-2: PLCG2; phosphatidylinositol phospholipase C, epsilon: 108281689; phosphatidylinositol phospholipase C, zeta: PLCZ1; phosphatidylinositol phospholipase C, eta: PLCH1, PLCH2.
  Inositol 1-phosphate <=> myo-Inositol. Inositol 1-phosphate + H2O <=> myo-Inositol + Orthophosphate (R01185, EC 3.1.3.25). Catalysed by myo-inositol-1(or 4)-monophosphatase: IMPA2, IMPA1, 119470101.
  myo-Inositol + CDP-diacylglycerol <=> 1-Phosphatidyl-D-myo-inositol. CDP-diacylglycerol + myo-Inositol <=> CMP + 1-Phosphatidyl-D-myo-inositol (R01802, EC 2.7.8.11). Catalysed by CDP-diacylglycerol--inositol 3-phosphatidyltransferase: CDIPT (108296650).
  1-Phosphatidyl-D-myo-inositol <=> 1-Phosphatidyl-1D-myo-inositol 3-phosphate. ATP + 1-Phosphatidyl-D-myo-inositol <=> ADP + 1-Phosphatidyl-1D-myo-inositol 3-phosphate (R03362, EC 2.7.1.137, 2.7.1.154). Catalysed by phosphatidylinositol 3-kinase: PIK3C3 (108305170); phosphatidylinositol-4-phosphate 3-kinase: PIK3C2B (108302033), PIK3C2A (108302257), PIK3C2G (108304622).
  1-Phosphatidyl-D-myo-inositol <=> 1-Phosphatidyl-1D-myo-inositol 3-phosphate. 1-Phosphatidyl-1D-myo-inositol 3-phosphate + H2O <=> 1-Phosphatidyl-D-myo-inositol + Orthophosphate (R03363, EC 3.1.3.64, 3.1.3.67). Catalysed by myotubularin: MTM1 (108284236); phosphatidylinositol-3,4,5-trisphosphate 3-phosphatase and dual-specificity protein phosphatase PTEN: PTEN (108309821).
  1-Phosphatidyl-D-myo-inositol <=> 1-Phosphatidyl-1D-myo-inositol 4-phosphate. 1-Phosphatidyl-1D-myo-inositol 4-phosphate + H2O <=> 1-Phosphatidyl-D-myo-inositol + Orthophosphate (R11680, EC 3.1.3.-). Catalysed by phosphatidylinositol 4-phosphatase: SACM1L (108305582); phosphatidylinositol 4-phosphatase: INPP5F (108289570).
  1-Phosphatidyl-1D-myo-inositol 4-phosphate <=> 1-Phosphatidyl-D-myo-inositol 4,5-bisphosphate. 1-Phosphatidyl-D-myo-inositol 4,5-bisphosphate + H2O <=> 1-Phosphatidyl-1D-myo-inositol 4-phosphate + Orthophosphate (R04404, EC 3.1.3.36). Catalysed by inositol polyphosphate 5-phosphatase INPP5B/F: OCRL (108288556), INPP5B (108290049); inositol polyphosphate 5-phosphatase INPP5E: INPP5E (108287316); synaptojanin: SYNJ1 (108302492), SYNJ2 (108311209).
  1-Phosphatidyl-1D-myo-inositol 4-phosphate <=> 1-Phosphatidyl-1D-myo-inositol 3,4-bisphosphate. ATP + 1-Phosphatidyl-1D-myo-inositol 4-phosphate <=> ADP + 1-Phosphatidyl-1D-myo-inositol 3,4-bisphosphate (R05795, EC 2.7.1.154). Catalysed by phosphatidylinositol-4-phosphate 3-kinase: PIK3C2B, PIK3C2A, PIK3C2G.
  1-Phosphatidyl-1D-myo-inositol 3,4-bisphosphate <=> 1-Phosphatidyl-1D-myo-inositol 3-phosphate. 1-Phosphatidyl-1D-myo-inositol 3,4-bisphosphate + H2O <=> 1-Phosphatidyl-1D-myo-inositol 3-phosphate + Orthophosphate (R07299, EC 3.1.3.66). Catalysed by inositol polyphosphate-4-phosphatase: INPP4A, INPP4B.
  (GlcN)1 (Ino-P)1 <=> 6-(alpha-D-glucosaminyl)-1D-myo-inositol. G00144 + H2O <=> 6-(alpha-D-glucosaminyl)-1D-myo-inositol + Phosphatidate (R06623, EC 3.1.4.50). Catalysed by glycosylphosphatidylinositol phospholipase D: GPLD1 (108287071).
  (GlcN)1 (Ino(acyl)-P)1 (Man)3 (EtN)1 (P)1 <=> (GlcN)1 (Ino(acyl)-P)1 (Man)4 (EtN)1 (P)1. Dolichyl phosphate D-mannose + G00149 <=> Dolichyl phosphate + G00140 (R07129, EC 2.4.1.-). Catalysed by GPI mannosyltransferase 4: PIGZ (108300209).
  (GlcN)1 (Ino(acyl)-P)1 (Man)4 (EtN)1 (P)1 <=> (GlcN)1 (Ino(acyl)-P)1 (Man)4 (EtN)2 (P)2. Phosphatidylethanolamine + G00140 <=> 1,2-Diacyl-sn-glycerol + G00141 (R05923, EC 2.7.-.-). Catalysed by GPI ethanolamine phosphate transferase 2/3 subunit F: PIGF; GPI ethanolamine phosphate transferase 3 subunit O: PIGO.
  (GlcN)1 (Ino(acyl)-P)1 (Man)4 (EtN)2 (P)2 <=> (GlcN)1 (Ino(acyl)-P)1 (Man)4 (EtN)3 (P)3. Phosphatidylethanolamine + G00141 <=> 1,2-Diacyl-sn-glycerol + G00151 (R05924, EC 2.7.-.-). Catalysed by GPI ethanolamine phosphate transferase 2/3 subunit F: PIGF; ethanolamine phosphate transferase 2 subunit G: PIGG.
  Menaquinone <=> Menaquinol. Menaquinone + H+ + NADH <=> Menaquinol + NAD+ (R02964, EC 1.6.5.2). Catalysed by NAD(P)H dehydrogenase (quinone): NQO1 (108311775).
  2-Polyprenyl-6-methoxyphenol <=> 2-Polyprenyl-6-methoxy-1,4-benzoquinone. 2-Polyprenyl-6-methoxyphenol + Oxygen <=> 2-Polyprenyl-6-methoxy-1,4-benzoquinone + H2O (R08773, EC 1.14.13.-). Catalysed by 4-hydroxy-3-polyprenylbenzoate 5-hydroxylase / 2-methoxy-6-polyprenylphenol 4-hydroxylase: COQ6.
  2-Polyprenyl-6-methoxy-1,4-benzoquinone <=> 2-Polyprenyl-3-methyl-6-methoxy-1,4-benzoquinone. 2-Polyprenyl-6-methoxy-1,4-benzoquinone + S-Adenosyl-L-methionine <=> 2-Polyprenyl-3-methyl-6-methoxy-1,4-benzoquinone + S-Adenosyl-L-homocysteine (R08774). Catalysed by 2-methoxy-6-polyprenyl-1,4-benzoquinol methylase: COQ5.
  2-Polyprenyl-3-methyl-6-methoxy-1,4-benzoquinone <=> 2-Polyprenyl-3-methyl-5-hydroxy-6-methoxy-1,4-benzoquinone. 2-Polyprenyl-3-methyl-6-methoxy-1,4-benzoquinone + Reduced acceptor + Oxygen <=> 2-Polyprenyl-3-methyl-5-hydroxy-6-methoxy-1,4-benzoquinone + Acceptor + H2O (R08775, EC 1.14.13.-). Catalysed by 3-demethoxyubiquinol 3-hydroxylase: COQ7.
  L-Homocysteine <=> L-Methionine. S-Methyl-L-methionine + L-Homocysteine <=> 2 L-Methionine (R11063, EC 2.1.1.10). Catalysed by homocysteine S-methyltransferase: BHMT2 (108303779).
  UDP-glucose <=> D-Glucose 1-phosphate. UDP-glucose + H2O <=> UMP + D-Glucose 1-phosphate (R00287, EC 3.6.1.9). Catalysed by ectonucleotide pyrophosphatase/phosphodiesterase family member 1/3: ENPP1, ENPP3.
  Sucrose <=> D-Glucose + D-Fructose. Sucrose + H2O <=> D-Fructose + D-Glucose (R00801, EC 3.2.1.10, 3.2.1.20, 3.2.1.48). Catalysed by sucrase-isomaltase: SI; maltase-glucoamylase: MGAM, 108291166; lysosomal alpha-glucosidase: GAA (108301715); neutral alpha-glucosidase C: GANC (108294419).
  D-Glucose 1-phosphate <=> alpha-D-Glucose 1,6-bisphosphate. 3-Phospho-D-glyceroyl phosphate + D-Glucose 1-phosphate <=> 3-Phospho-D-glycerate + alpha-D-Glucose 1,6-bisphosphate (R01660, EC 2.7.1.106). Catalysed by glucose-1,6-bisphosphate synthase: PGM2L1 (108307569).
  alpha,alpha-Trehalose <=> D-Glucose. alpha,alpha-Trehalose + H2O <=> 2 D-Glucose (R00010, EC 3.2.1.28). Catalysed by alpha,alpha-trehalase: TREH (108300609).
  Cellobiose <=> D-Glucose. Cellobiose + H2O <=> 2 D-Glucose (R00306, EC 3.2.1.21). Catalysed by beta-glucosidase: 108290099.
  Cellodextrin <=> Cellobiose. Cellodextrin + (n-2) H2O <=> (n-2) D-Glucose + Cellobiose (R02887, EC 3.2.1.21). Catalysed by beta-glucosidase: 108290099.
  beta-D-Glucoside <=> D-Glucose. beta-D-Glucoside + H2O <=> D-Glucose + ROH (R03527, EC 3.2.1.21). Catalysed by beta-glucosidase: 108290099.
  UDP-glucuronate <=> D-Glucuronate. UDP-glucuronate + H2O <=> UDP + D-Glucuronate (R08615, EC 2.4.1.17). Catalysed by glucuronosyltransferase: UGT2A1, 108284781, 108284782, 108284784, UGT2B17, UGT2A3, 108294646, 108310620, 108310640.
  D-Glucuronolactone <=> D-Glucarate. D-Glucuronolactone + NAD+ + 2 H2O <=> D-Glucarate + NADH + H+ (R02957, EC 1.2.1.3). Catalysed by aldehyde dehydrogenase (NAD+): ALDH3A2, ALDH2, ALDH1B1; aldehyde dehydrogenase family 9 member A1: ALDH9A1; aldehyde dehydrogenase family 7 member A1: ALDH7A1, 108301874.
  L-Arabitol <=> L-Arabinose. L-Arabitol + NAD+ <=> L-Arabinose + NADH + H+ (R01758, EC 1.1.1.21). Catalysed by aldehyde reductase: 108285922, 108287392, 108288774, AKR1B10 (108307283), AKR1B1 (108307285).
  L-Arabitol <=> L-Arabinose. L-Arabitol + NADP+ <=> L-Arabinose + NADPH + H+ (R01759, EC 1.1.1.21). Catalysed by aldehyde reductase: 108285922, 108287392, 108288774, AKR1B10, AKR1B1.
  (GlcNAc)3 (Man)3 (Asn)1 <=> (GlcNAc)3 (LFuc)1 (Man)3 (Asn)1. GDP-L-fucose + G00014 <=> GDP + G10770 (R09319, EC 2.4.1.68). Catalysed by glycoprotein 6-alpha-L-fucosyltransferase: FUT8.
  (Gal)1 (GlcNAc)3 (LFuc)1 (Man)3 (Asn)1 <=> (Gal)1 (GlcNAc)2 (LFuc)1 (Man)3 (Asn)1. G13057 + H2O <=> N-Acetyl-D-glucosamine + G13058 (R09323, EC 3.2.1.52). Catalysed by hexosaminidase: HEXD (108301612).
  Indole-3-acetaldehyde <=> Indole-3-acetate. Indole-3-acetaldehyde + NAD+ + H2O <=> Indole-3-acetate + NADH + H+ (R02678, EC 1.2.1.3). Catalysed by aldehyde dehydrogenase (NAD+): ALDH3A2, ALDH2, ALDH1B1; aldehyde dehydrogenase family 9 member A1: ALDH9A1; aldehyde dehydrogenase family 7 member A1: ALDH7A1, 108301874.
  L-Tryptophan <=> Indolepyruvate. L-Tryptophan + H2O + Oxygen <=> Indolepyruvate + Ammonia + Hydrogen peroxide (R00677, EC 1.4.3.2). Catalysed by L-amino-acid oxidase: IL4I1.
  3,4-Dihydroxyphenylacetaldehyde <=> 3,4-Dihydroxyphenylacetate. 3,4-Dihydroxyphenylacetaldehyde + NAD+ + H2O <=> 3,4-Dihydroxyphenylacetate + NADH + H+ (R03300, EC 1.2.1.5). Catalysed by aldehyde dehydrogenase (NAD(P)+): ALDH3A1, ALDH3B1, ALDH3B2.
  3,4-Dihydroxyphenylacetaldehyde <=> 3,4-Dihydroxyphenylacetate. 3,4-Dihydroxyphenylacetaldehyde + NADP+ + H2O <=> 3,4-Dihydroxyphenylacetate + NADPH + H+ (R03302, EC 1.2.1.5). Catalysed by aldehyde dehydrogenase (NAD(P)+): ALDH3A1, ALDH3B1, ALDH3B2.
  L-Formylkynurenine <=> Formylanthranilate. L-Formylkynurenine + H2O <=> Formylanthranilate + L-Alanine (R03936, EC 3.7.1.3). Catalysed by kynureninase: KYNU.
  Formylanthranilate <=> Anthranilate. Formylanthranilate + H2O <=> Formate + Anthranilate (R00988, EC 3.5.1.9). Catalysed by arylformamidase: AFMID.
  Anthranilate <=> L-Kynurenine. L-Kynurenine + H2O <=> Anthranilate + L-Alanine (R00987, EC 3.7.1.3). Catalysed by kynureninase: KYNU.
  L-Kynurenine <=> 4-(2-Aminophenyl)-2,4-dioxobutanoate. L-Kynurenine + 2-Oxoglutarate <=> 4-(2-Aminophenyl)-2,4-dioxobutanoate + L-Glutamate (R01956, EC 2.6.1.7). Catalysed by kynurenine---oxoglutarate transaminase / cysteine-S-conjugate beta-lyase / glutamine---phenylpyruvate transaminase: KYAT1, KYAT3; kynurenine/2-aminoadipate aminotransferase: AADAT.
  3-Hydroxyanthranilate <=> Cinnavalininate. 2 3-Hydroxyanthranilate + 4 Oxygen <=> Cinnavalininate + 2 Superoxide + 2 Hydrogen peroxide + 2 H+ (R02670, EC 1.11.1.6). Catalysed by catalase: CAT.
  Nicotinate D-ribonucleotide <=> Nicotinate. Nicotinate D-ribonucleotide + Diphosphate + ADP + Orthophosphate <=> Nicotinate + 5-Phospho-alpha-D-ribose 1-diphosphate + ATP + H2O + H+ (R01724, EC 6.3.4.21). Catalysed by nicotinate phosphoribosyltransferase: NAPRT (108291280).
  Nicotinamide <=> 1-Methylnicotinamide. S-Adenosyl-L-methionine + Nicotinamide + H+ <=> S-Adenosyl-L-homocysteine + 1-Methylnicotinamide (R01269, EC 2.1.1.1). Catalysed by nicotinamide N-methyltransferase: NNMT (108300529).
  1-Methylnicotinamide <=> N1-Methyl-4-pyridone-5-carboxamide. 1-Methylnicotinamide + Oxygen + H2O <=> N1-Methyl-4-pyridone-5-carboxamide + Hydrogen peroxide + H+ (R04085, EC 1.2.3.1). Catalysed by aldehyde oxidase: 108315708, 108315709, 108315736.
  1-Methylnicotinamide <=> N1-Methyl-2-pyridone-5-carboxamide. 1-Methylnicotinamide + Oxygen + H2O <=> N1-Methyl-2-pyridone-5-carboxamide + Hydrogen peroxide + H+ (R08408, EC 1.2.3.1). Catalysed by aldehyde oxidase: 108315708, 108315709, 108315736.
  Nicotinate D-ribonucleotide <=> Deamino-NAD+. Deamino-NAD+ + H2O <=> AMP + Nicotinate D-ribonucleotide (R03004, EC 3.6.1.22, 3.6.1.9). Catalysed by ectonucleotide pyrophosphatase/phosphodiesterase family member 1/3: ENPP1, ENPP3; NAD+ diphosphatase: NUDT12 (108291419), NUDT13 (108304009).
  Nicotinate D-ribonucleotide <=> Nicotinate D-ribonucleoside. Nicotinate D-ribonucleotide + H2O <=> Nicotinate D-ribonucleoside + Orthophosphate (R03346, EC 3.1.3.5). Catalysed by 5'-nucleotidase: NT5DC4, NT5C1A, NT5M, 108299138, NT5C1B, NT5C2, NT5C; 5'-nucleotidase: NT5E.
  Nicotinate D-ribonucleoside <=> Nicotinate. Nicotinate D-ribonucleoside + Orthophosphate <=> Nicotinate + alpha-D-Ribose 1-phosphate + H+ (R02295, EC 2.4.2.1). Catalysed by purine-nucleoside phosphorylase: PNP.
  Nicotinate D-ribonucleotide <=> Nicotinate D-ribonucleoside. Nicotinate D-ribonucleotide + ADP <=> Nicotinate D-ribonucleoside + ATP (R03347, EC 2.7.1.173). Catalysed by nicotinamide/nicotinate riboside kinase: NMRK2 (108288459), NMRK1 (108314337).
  NAD+ <=> Nicotinamide. NAD+ + H2O <=> Nicotinamide + ADP-ribose (R00102, EC 3.2.2.6). Catalysed by ADP-ribosyl cyclase 1: CD38 (108282737); ADP-ribosyl cyclase 2: BST1 (108282733); NAD(+) hydrolase SARM1: SARM1 (108313594).
  NAD+ <=> NADP+. ATP + NAD+ <=> ADP + NADP+ (R00104, EC 2.7.1.23). Catalysed by NAD+ kinase: NADK (108313945), NADK2 (108317629).
  NAD+ <=> Nicotinamide. NAD+ + Histone N6-acetyl-L-lysine + H2O <=> Nicotinamide + Histone-L-lysine + O-Acetyl-ADP-ribose + H+ (R10633, EC 2.3.1.286). Catalysed by NAD-dependent protein deacetylase sirtuin 1: SIRT1 (108285090); NAD-dependent protein deacetylase sirtuin 2: SIRT2 (108287872); NAD-dependent protein deacetylase sirtuin 3: SIRT3 (108298293); NAD-dependent protein deacetylase/lipoamidase sirtuin 4: SIRT4 (108290426); NAD-dependent protein deacetylase sirtuin 5: SIRT5 (108299267), 108304643; NAD-dependent protein deacetylase sirtuin 6: SIRT6 (108288451); NAD-dependent protein deacetylase sirtuin 7: SIRT7 (108301649).
  NAD+ <=> Nicotinamide. NAD+ + Protein N6-acetyl-L-lysine + H2O <=> Nicotinamide + Protein lysine + O-Acetyl-ADP-ribose + H+ (R10634, EC 2.3.1.286). Catalysed by NAD-dependent protein deacetylase sirtuin 1: SIRT1; NAD-dependent protein deacetylase sirtuin 2: SIRT2; NAD-dependent protein deacetylase sirtuin 3: SIRT3; NAD-dependent protein deacetylase/lipoamidase sirtuin 4: SIRT4; NAD-dependent protein deacetylase sirtuin 5: SIRT5, 108304643; NAD-dependent protein deacetylase sirtuin 6: SIRT6; NAD-dependent protein deacetylase sirtuin 7: SIRT7.
  NAD+ <=> NADP+. NADPH + NAD+ + H+ <=> NADP+ + NADH + H+ (R13176, EC 7.1.1.1). Catalysed by proton-translocating NAD(P)+ transhydrogenase: NNT (108307732).
  dGDP <=> dGTP. dGTP + Pyruvate <=> dGDP + Phosphoenolpyruvate (R01858, EC 2.7.1.40). Catalysed by pyruvate kinase: 108301202, 108312869, PKM; pyruvate kinase isozymes R/L: PKLR.
  dGDP <=> dGMP. ATP + dGMP <=> ADP + dGDP (R02090, EC 2.7.4.8). Catalysed by guanylate kinase: GUK1.
  dCDP <=> dCMP. ATP + dCMP <=> ADP + dCDP (R01665, EC 2.7.4.14). Catalysed by UMP-CMP kinase: CMPK1; UMP-CMP kinase 2, mitochondrial: CMPK2.
  dCDP <=> dCMP. dCDP + H2O <=> dCMP + Orthophosphate (R01667, EC 3.6.1.12). Catalysed by dCTP diphosphatase: DCTPP1.
  Links Enzyme N6-(lipoyl)lysine + 4-Methyl-2-oxopentanoate and [Dihydrolipoyllysine-residue (2-methylpropanoyl)transferase] S-(3-methylbutanoyl)dihydrolipoyllysine. 4-Methyl-2-oxopentanoate + Enzyme N6-(lipoyl)lysine <=> [Dihydrolipoyllysine-residue (2-methylpropanoyl)transferase] S-(3-methylbutanoyl)dihydrolipoyllysine + CO2 (R01702, EC 1.2.4.4). Catalysed by 2-oxoisovalerate dehydrogenase E1 component subunit alpha: BCKDHA; 2-oxoisovalerate dehydrogenase E1 component subunit beta: BCKDHB.
  L-Arginine <=> N(omega)-Hydroxyarginine. L-Arginine + Oxygen + NADPH + H+ <=> N(omega)-Hydroxyarginine + NADP+ + H2O (R00558, EC 1.14.13.39). Catalysed by nitric-oxide synthase, brain: NOS1 (108305039); nitric-oxide synthase, inducible: NOS2 (108296912); nitric-oxide synthase, endothelial: NOS3 (108297770).
  N(omega)-Hydroxyarginine <=> Nitric oxide. NADPH + 2 N(omega)-Hydroxyarginine + 2 Oxygen + H+ <=> NADP+ + 2 Nitric oxide + 2 L-Citrulline + 2 H2O (R00111, EC 1.14.13.39). Catalysed by nitric-oxide synthase, brain: NOS1; nitric-oxide synthase, inducible: NOS2; nitric-oxide synthase, endothelial: NOS3.
  4-Guanidinobutanoate <=> 4-Aminobutanoate. L-Arginine + 4-Aminobutanoate <=> L-Ornithine + 4-Guanidinobutanoate (R01989, EC 2.1.4.1). Catalysed by glycine amidinotransferase: GATM.
  4-Aminobutanoate <=> Homocarnosine. ATP + L-Histidine + 4-Aminobutanoate <=> ADP + Orthophosphate + Homocarnosine (R01991, EC 6.3.2.11). Catalysed by carnosine synthase: CARNS1.
  4-Aminobutanoate <=> Homocarnosine. Homocarnosine + H2O <=> 4-Aminobutanoate + L-Histidine (R01992, EC 3.4.13.18, 3.4.13.20). Catalysed by beta-Ala-His dipeptidase: CNDP1; cytosolic nonspecific dipeptidase: CNDP2.
  4-Guanidinobutanoate <=> 4-Aminobutanoate. 4-Guanidinobutanoate + H2O <=> 4-Aminobutanoate + Urea (R01990, EC 3.5.3.7). Catalysed by taurocyamine/4-guanidinobutanoate/3-guanidinopropanoate hydrolase: AGMAT (108286881).
  D-Arginine <=> 5-Guanidino-2-oxopentanoate. D-Arginine + H2O + Oxygen <=> 5-Guanidino-2-oxopentanoate + Ammonia + Hydrogen peroxide (R02923, EC 1.4.3.3). Catalysed by D-amino-acid oxidase: DAO.
  L-Citrulline <=> L-Arginine. 2 L-Arginine + 4 Oxygen + 3 NADPH + 3 H+ <=> 2 Nitric oxide + 2 L-Citrulline + 3 NADP+ + 4 H2O (R00557, EC 1.14.13.39). Catalysed by nitric-oxide synthase, brain: NOS1; nitric-oxide synthase, inducible: NOS2; nitric-oxide synthase, endothelial: NOS3.
  Pyridoxal phosphate <=> Pyridoxamine phosphate. Pyridoxamine phosphate + H2O + Oxygen <=> Pyridoxal phosphate + Ammonia + Hydrogen peroxide (R00277, EC 1.4.3.5). Catalysed by pyridoxamine 5'-phosphate oxidase: PNPO.
  Pyridoxamine phosphate <=> Pyridoxamine. ATP + Pyridoxamine <=> ADP + Pyridoxamine phosphate (R02493, EC 2.7.1.35). Catalysed by pyridoxine kinase: PDXK.
  Pyridoxamine phosphate <=> Pyridoxamine. Pyridoxamine + Orthophosphate <=> Pyridoxamine phosphate + H2O (R02494, EC 3.1.3.74). Catalysed by pyridoxal phosphatase: PDXP; pyridoxal phosphate phosphatase PHOSPHO2: PHOSPHO2.
  D-Gluconic acid <=> D-Glucono-1,5-lactone. D-Glucono-1,5-lactone + H2O <=> D-Gluconic acid (R01519, EC 3.1.1.17). Catalysed by gluconolactonase: RGN.
  D-Gluconic acid <=> 6-Phospho-D-gluconate. ATP + D-Gluconic acid <=> ADP + 6-Phospho-D-gluconate (R01737, EC 2.7.1.12). Catalysed by gluconokinase: IDNK (108289199).
  Tryptamine <=> Indole-3-acetaldehyde. Tryptamine + H2O + Oxygen <=> Indole-3-acetaldehyde + Ammonia + Hydrogen peroxide (R02173, EC 1.4.3.22, 1.4.3.4). Catalysed by monoamine oxidase: MAOB, MAOA; diamine oxidase: AOC1 (108297805).
  Tryptamine <=> N-Methyltryptamine. S-Adenosyl-L-methionine + Tryptamine <=> S-Adenosyl-L-homocysteine + N-Methyltryptamine (R02174, EC 2.1.1.49). Catalysed by methyltransferase: INMT (108303319).
  Pregnenolone <=> 3beta-Hydroxypregn-5-en-20-one sulfate. Pregnenolone + Sulfate <=> 3beta-Hydroxypregn-5-en-20-one sulfate + H2O (R08942, EC 3.1.6.2). Catalysed by steryl-sulfatase: STS.
  Pregnenolone <=> 3beta-Hydroxypregn-5-en-20-one sulfate. Pregnenolone + 3'-Phosphoadenylyl sulfate <=> 3beta-Hydroxypregn-5-en-20-one sulfate + Adenosine 3',5'-bisphosphate (R08978, EC 2.8.2.2). Catalysed by alcohol sulfotransferase: SULT2B1.
  17alpha-Hydroxyprogesterone <=> Androstenedione. 17alpha-Hydroxyprogesterone + [Reduced NADPH---hemoprotein reductase] + Oxygen <=> Androstenedione + Acetate + [Oxidized NADPH---hemoprotein reductase] + H2O (R08518, EC 1.14.14.32). Catalysed by steroid 17alpha-monooxygenase / 17alpha-hydroxyprogesterone deacetylase: CYP17A1.
  Androstenedione <=> 11beta-Hydroxyandrost-4-ene-3,17-dione. 2 Reduced adrenal ferredoxin + Androstenedione + Oxygen + 2 H+ <=> 11beta-Hydroxyandrost-4-ene-3,17-dione + 2 Oxidized adrenal ferredoxin + H2O (R02725, EC 1.14.15.4). Catalysed by steroid 11beta-monooxygenase: CYP11B1; steroid 11beta-monooxygenase / corticosterone 18-monooxygenase: CYP11B2.
  11beta-Hydroxyandrost-4-ene-3,17-dione <=> Adrenosterone. 11beta-Hydroxyandrost-4-ene-3,17-dione + NADP+ <=> Adrenosterone + NADPH + H+ (R04758, EC 1.1.1.146). Catalysed by corticosteroid 11-beta-dehydrogenase isozyme 1: HSD11B1, HSD11B1L.
  Androstenedione <=> 5alpha-Androstane-3,17-dione. 5alpha-Androstane-3,17-dione + NADP+ <=> Androstenedione + NADPH + H+ (R10242, EC 1.3.1.22). Catalysed by 3-oxo-5-alpha-steroid 4-dehydrogenase 1: SRD5A1; 3-oxo-5-alpha-steroid 4-dehydrogenase 2: SRD5A2; 3-oxo-5-alpha-steroid 4-dehydrogenase 3 / polyprenol reductase: SRD5A3.
  5alpha-Androstane-3,17-dione <=> Dihydrotestosterone. 5alpha-Androstane-3,17-dione + NADPH + H+ <=> Dihydrotestosterone + NADP+ (R13220, EC 1.1.1.51, 1.1.1.64). Catalysed by aldo-keto reductase family 1 member C3: 108285106, 108292323, 108292357; testosterone 17beta-dehydrogenase (NADP+): HSD17B3.
  5alpha-Androstane-3,17-dione <=> Dihydrotestosterone. 5alpha-Androstane-3,17-dione + NADH + H+ <=> Dihydrotestosterone + NAD+ (R13221, EC 1.1.1.51). Catalysed by aldo-keto reductase family 1 member C3: 108285106, 108292323, 108292357.
  Androsterone <=> 5alpha-Androstane-3,17-dione. Androsterone + NAD+ <=> 5alpha-Androstane-3,17-dione + NADH + H+ (R02476, EC 1.1.1.239, 1.1.1.357, 1.1.1.50, 1.1.1.-). Catalysed by 3alpha-hydroxysteroid 3-dehydrogenase / chlordecone reductase: AKR1C4, 108292325; 17beta-estradiol 17-dehydrogenase / all-trans-retinol dehydrogenase (NAD+) / 3alpha(17beta)-hydroxysteroid dehydrogenase (NAD+): HSD17B6; 11-cis-retinol dehydrogenase / 3alpha-hydroxysteroid dehydrogenase: RDH5; retinol dehydrogenase / 3alpha-hydroxysteroid dehydrogenase: DHRS9.
  Androsterone <=> 5alpha-Androstane-3,17-dione. Androsterone + NADP+ <=> 5alpha-Androstane-3,17-dione + NADPH + H+ (R02477, EC 1.1.1.357, 1.1.1.50). Catalysed by 3alpha-hydroxysteroid 3-dehydrogenase / chlordecone reductase: AKR1C4, 108292325.
  Androsterone <=> Androsterone glucuronide. Androsterone + UDP-glucuronate <=> Androsterone glucuronide + UDP (R02478, EC 2.4.1.17). Catalysed by glucuronosyltransferase: UGT2A1, 108284781, 108284782, 108284784, UGT2B17, UGT2A3, 108294646, 108310620, 108310640.
  Progesterone <=> 20alpha-Hydroxy-4-pregnen-3-one. 20alpha-Hydroxy-4-pregnen-3-one + NAD+ <=> Progesterone + NADH + H+ (R02207, EC 1.1.1.149). Catalysed by 20alpha/3alpha-hydroxysteroid dehydrogenase / dihydrodiol dehydrogenase: 108285104.
  Progesterone <=> 20alpha-Hydroxy-4-pregnen-3-one. 20alpha-Hydroxy-4-pregnen-3-one + NADP+ <=> Progesterone + NADPH + H+ (R02209, EC 1.1.1.149). Catalysed by 20alpha/3alpha-hydroxysteroid dehydrogenase / dihydrodiol dehydrogenase: 108285104.
  Progesterone <=> 5beta-Pregnane-3,20-dione. 5beta-Pregnane-3,20-dione + Acceptor <=> Progesterone + Reduced acceptor (R02215, EC 1.3.99.6). Catalysed by 3-oxo-5-beta-steroid 4-dehydrogenase: AKR1D1.
  5beta-Pregnane-3,20-dione <=> Pregnanolone. Pregnanolone + NAD+ <=> 5beta-Pregnane-3,20-dione + NADH + H+ (R04845, EC 1.1.1.50). Catalysed by 3alpha-hydroxysteroid 3-dehydrogenase / chlordecone reductase: AKR1C4, 108292325.
  5beta-Pregnane-3,20-dione <=> Pregnanolone. Pregnanolone + NADP+ <=> 5beta-Pregnane-3,20-dione + NADPH + H+ (R04846, EC 1.1.1.50). Catalysed by 3alpha-hydroxysteroid 3-dehydrogenase / chlordecone reductase: AKR1C4, 108292325.
  Progesterone <=> 11beta-Hydroxyprogesterone. Progesterone + 2 Reduced ferredoxin + Oxygen + 2 H+ <=> 11beta-Hydroxyprogesterone + 2 Oxidized ferredoxin + H2O (R02218, EC 1.14.15.4). Catalysed by steroid 11beta-monooxygenase: CYP11B1; steroid 11beta-monooxygenase / corticosterone 18-monooxygenase: CYP11B2.
  11beta-Hydroxyprogesterone <=> Corticosterone. 11beta-Hydroxyprogesterone + [Reduced NADPH---hemoprotein reductase] + Oxygen <=> Corticosterone + [Oxidized NADPH---hemoprotein reductase] + H2O (R03849, EC 1.14.14.16). Catalysed by steroid 21-monooxygenase: CYP21A2.
  Progesterone <=> 5beta-Pregnane-3,20-dione. Progesterone + NADPH + H+ <=> 5beta-Pregnane-3,20-dione + NADP+ (R02219, EC 1.3.1.3). Catalysed by 3-oxo-5-beta-steroid 4-dehydrogenase: AKR1D1.
  Dehydroepiandrosterone <=> Dehydroepiandrosterone sulfate. Dehydroepiandrosterone sulfate + H2O <=> Dehydroepiandrosterone + Sulfate (R03404, EC 3.1.6.2). Catalysed by steryl-sulfatase: STS.
  Dehydroepiandrosterone <=> Dehydroepiandrosterone sulfate. 3'-Phosphoadenylyl sulfate + Dehydroepiandrosterone <=> Adenosine 3',5'-bisphosphate + Dehydroepiandrosterone sulfate (R03405, EC 2.8.2.2). Catalysed by alcohol sulfotransferase: SULT2B1.
  Estrone <=> Estrone 3-sulfate. 3'-Phosphoadenylyl sulfate + Estrone <=> Adenosine 3',5'-bisphosphate + Estrone 3-sulfate (R02350, EC 2.8.2.4). Catalysed by estrone sulfotransferase: SULT1E1 (108284775).
  Estrone <=> Estradiol-17beta. Estradiol-17beta + NAD+ <=> Estrone + NADH + H+ (R02352, EC 1.1.1.51, 1.1.1.62). Catalysed by 17beta-estradiol 17-dehydrogenase: HSD17B1 (108289819); aldo-keto reductase family 1 member C3: 108285106, 108292323, 108292357; 17beta-estradiol 17-dehydrogenase / very-long-chain 3-oxoacyl-CoA reductase: HSD17B12 (108304913); 17beta-estradiol 17-dehydrogenase / 3alpha(17beta)-hydroxysteroid dehydrogenase (NAD+): HSD17B2; 17beta-estradiol 17-dehydrogenase / all-trans-retinol dehydrogenase (NAD+) / 3alpha(17beta)-hydroxysteroid dehydrogenase (NAD+): HSD17B6; 17beta-estradiol 17-dehydrogenase / 3alpha(17beta)-hydroxysteroid dehydrogenase (NAD+) / 3-oxoacyl-[acyl-carrier protein] reductase alpha subunit: HSD17B8; 17beta-estradiol 17-dehydrogenase / 3beta-hydroxysteroid 3-dehydrogenase: HSD17B7.
  Estradiol-17beta <=> 19-Oxotestosterone. 19-Oxotestosterone + Oxygen + [Reduced NADPH---hemoprotein reductase] <=> Estradiol-17beta + Formate + [Oxidized NADPH---hemoprotein reductase] + H2O (R03087, EC 1.14.14.14). Catalysed by aromatase: CYP19A1.
  19-Oxotestosterone <=> 19-Hydroxytestosterone. 19-Hydroxytestosterone + [Reduced NADPH---hemoprotein reductase] + Oxygen <=> 19-Oxotestosterone + [Oxidized NADPH---hemoprotein reductase] + 2 H2O (R04761, EC 1.14.14.14). Catalysed by aromatase: CYP19A1.
  19-Hydroxytestosterone <=> Testosterone. Testosterone + [Reduced NADPH---hemoprotein reductase] + Oxygen <=> 19-Hydroxytestosterone + [Oxidized NADPH---hemoprotein reductase] + H2O (R02501, EC 1.14.14.14). Catalysed by aromatase: CYP19A1.
  Testosterone <=> Androstenediol. Testosterone + H+ + NADH <=> Androstenediol + NAD+ (R02499, EC 1.1.1.145, 5.3.3.1). Catalysed by 3beta-hydroxy-Delta5-steroid dehydrogenase / steroid Delta-isomerase: 108297130, 108301104.
  Androstenediol <=> Dehydroepiandrosterone. Androstenediol + NAD+ <=> Dehydroepiandrosterone + NADH + H+ (R03406, EC 1.1.1.51). Catalysed by aldo-keto reductase family 1 member C3: 108285106, 108292323, 108292357.
  Androstenediol <=> Dehydroepiandrosterone. Androstenediol + NADP+ <=> Dehydroepiandrosterone + NADPH + H+ (R03407, EC 1.1.1.51). Catalysed by aldo-keto reductase family 1 member C3: 108285106, 108292323, 108292357.
  Estradiol-17beta <=> Estriol. Estradiol-17beta + H+ + Oxygen + NADPH <=> Estriol + NADP+ + H2O (R03089, EC 1.14.14.1). Catalysed by cytochrome P450 family 1 subfamily A1: CYP1A1.
  Estriol <=> 16alpha-Hydroxyestrone. Estriol + NAD+ <=> 16alpha-Hydroxyestrone + NADH + H+ (R04681, EC 1.1.1.62). Catalysed by 17beta-estradiol 17-dehydrogenase: HSD17B1; 17beta-estradiol 17-dehydrogenase / very-long-chain 3-oxoacyl-CoA reductase: HSD17B12; 17beta-estradiol 17-dehydrogenase / 3alpha(17beta)-hydroxysteroid dehydrogenase (NAD+): HSD17B2; 17beta-estradiol 17-dehydrogenase / all-trans-retinol dehydrogenase (NAD+) / 3alpha(17beta)-hydroxysteroid dehydrogenase (NAD+): HSD17B6; 17beta-estradiol 17-dehydrogenase / 3alpha(17beta)-hydroxysteroid dehydrogenase (NAD+) / 3-oxoacyl-[acyl-carrier protein] reductase alpha subunit: HSD17B8; 17beta-estradiol 17-dehydrogenase / 3beta-hydroxysteroid 3-dehydrogenase: HSD17B7.
